AGORA2 Escherichia coli ATCC 700728: Beta-alanine metabolism
Organism: Escherichia coli ATCC 700728
8 reactions and 18 genes.

reaction | equation | compartment | EC | gene rule | PMID
Aminobutyraldehyde Dehydrogenase | 4-Aminobutanal + H2O + NAD+ => 4-Aminobutanoate + 2 H+ + NADH | cytosol | 1.2.1.-, 1.2.1.19, 1.2.1.3 | (WP_001301920.1 or WP_000153502.1 or WP_000115947.1 or WP_000048659.1 or WP_001075665.1) or BC33_RS14910 or (WP_000799956.1 or BC33_RS05350) or BC33_RS15025 | -
4-Aminobutyraldehyde:nad[c]+ oxidoreductase | 4-Aminobutanal + H2O + NADP+ <=> 4-Aminobutanoate + 2 H+ + NADPH | cytosol | 1.2.1.3 | WP_000153502.1 or WP_001301920.1 or WP_001075665.1 or WP_000048659.1 or WP_000115947.1 | -
Aspartate 1-Decarboxylase | L-aspartate + H+ => beta-alanine + CO2 | cytosol | 4.1.1.11, 4.1.1.15 | 1051353.3.184.peg | -
beta-Alanyl-N(pai)-methyl-L-histidine hydrolase | Anserine + H2O <=> 3-Methylhistidine + beta-alanine | cytosol | - | WP_000444585.1 | -
N-(D-1-carboxyethyl)-beta-alanine:NAD+ oxidoreductase(beta-alanine-forming) | beta-Alanopine + H2O + NAD+ <=> beta-alanine + H+ + NADH + Pyruvate | cytosol | - | BC33_RS22645 or WP_000624372.1 | -
N-Acetyl-beta-alanine amidohydrolase | H2O + N-Acetyl-beta-alanine <=> Acetate + beta-alanine | cytosol | - | BC33_RS19440 or WP_001301829.1 or WP_000271153.1 | -
beta-Alanyl-CoA cmmonia-lyase | beta-Alanyl-CoA <=> H+ + Ammonium + acryloyl-CoA(4-) | cytosol | - | WP_001230094.1 or BC33_RS02225 | -
Beta-Aminopropion Aldehyde:NAD+ Oxidoreductase | beta-Aminopropion aldehyde + H2O + NAD+ => beta-alanine + 2 H+ + NADH | cytosol | - | (WP_001301920.1 or WP_000153502.1 or WP_000115947.1 or WP_001075665.1 or WP_000048659.1) or BC33_RS15025 | -

Genes: WP_001301920.1, WP_000153502.1, WP_000115947.1, WP_000048659.1, WP_001075665.1, BC33_RS14910, WP_000799956.1, BC33_RS05350, BC33_RS15025, 1051353.3.184.peg, WP_001230094.1, BC33_RS02225, WP_000444585.1, BC33_RS22645, WP_000624372.1, BC33_RS19440, WP_001301829.1, WP_000271153.1